EMBL GEMs Prevotella baroniae DSM 16972 JCM 13447: Transport, Outer Membrane Porin
Organism: Prevotella baroniae DSM 16972 JCM 13447
66 reactions and 4 genes.
The model file names no subsystems; reactions are grouped by the subsystem or pathway that their identifiers have in BiGG, VMH, KEGG or MetaCyc, so a group may be only a fragment of its pathway.

reaction | equation | compartment | EC | gene rule | PMID
23cAMP transport via diffusion (extracellular to periplasm) | 2',3'-Cyclic AMP [extracellular space] ⇌ 2',3'-Cyclic AMP [periplasm] | several | - | - | -
23cCMP transport via diffusion (extracellular to periplasm) | 2',3'-Cyclic CMP [extracellular space] ⇌ 2',3'-Cyclic CMP [periplasm] | several | - | - | -
23cGMP transport via diffusion (extracellular to periplasm) | 2',3'-Cyclic GMP [extracellular space] ⇌ 2',3'-Cyclic GMP [periplasm] | several | - | - | -
LalaDgluMdap (tripeptide) transport via diffusion (extracellular to periplasm) | L-alanine-D-glutamate-meso-2,6-diaminoheptanedioate [extracellular space] ⇌ L-alanine-D-glutamate-meso-2,6-diaminoheptanedioate [periplasm] | several | - | - | -
LalaDgluMdapDala (pentapeptide) transport via diffusion (extracellular to periplasm) | L-alanine-D-glutamate-meso-2,6-diaminoheptanedioate-D-alanine [extracellular space] ⇌ L-alanine-D-glutamate-meso-2,6-diaminoheptanedioate-D-alanine [periplasm] | several | - | - | -
Acetate transport via diffusion (extracellular to periplasm) | Acetate [extracellular space] ⇌ Acetate [periplasm] | several | - | WP_025880814.1 or WP_027444981.1 | -
Adenine transport via diffusion (extracellular to periplasm) | Adenine [extracellular space] ⇌ Adenine [periplasm] | several | - | - | -
L-asparagine transport via diffusion (extracellular to periplasm) | L-Asparagine [extracellular space] ⇌ L-Asparagine [periplasm] | several | - | - | -
Butyrate transport via diffusion (extracellular to periplasm) | Butyrate (n-C4:0) [extracellular space] ⇌ Butyrate (n-C4:0) [periplasm] | several | - | WP_025880814.1 or WP_027444981.1 | -
Calcium (Ca+2) transport via diffusion (extracellular to periplasm) | Calcium [extracellular space] ⇌ Calcium [periplasm] | several | 3.6.3.8 | WP_025880814.1 or WP_027444981.1 | -
Cadmium (Cd+2) transport via diffusion (extracellular to periplasm) | Cadmium [extracellular space] ⇌ Cadmium [periplasm] | several | - | WP_025880814.1 or WP_027444981.1 | -
Chloride (Cl-1) transport via diffusion (extracellular to periplasm) | Chloride [extracellular space] ⇌ Chloride [periplasm] | several | - | WP_025880814.1 or WP_027444981.1 | -
CO2 transport via diffusion (extracellular to periplasm) | CO2 [extracellular space] ⇌ CO2 [periplasm] | several | - | WP_025880814.1 or WP_027444981.1 | -
Cobalt (Co+2) transport via diffusion (extracellular to periplasm) | Co2+ [extracellular space] ⇌ Co2+ [periplasm] | several | - | WP_025880814.1 or WP_027444981.1 | -
Copper (Cu+2) transport via diffusion (extracellular to periplasm) | Cu2+ [extracellular space] ⇌ Cu2+ [periplasm] | several | - | WP_025880814.1 or WP_027444981.1 | -
L-cysteine transport via diffusion (extracellular to periplasm) | L-Cysteine [extracellular space] ⇌ L-Cysteine [periplasm] | several | - | - | -
D-Alanine transport via diffusion (extracellular to periplasm) | D-Alanine [extracellular space] ⇌ D-Alanine [periplasm] | several | - | - | -
DAMP transport via diffusion (extracellular to periplasm) | DAMP [extracellular space] ⇌ DAMP [periplasm] | several | - | - | -
D-arabinose transport via diffusion (extracellular to periplasm) | D Arabinose [extracellular space] ⇌ D Arabinose [periplasm] | several | - | WP_081658107.1 | -
Decanoate transport via diffusion (extracellular to periplasm) | Decanoate (n-C10:0) [extracellular space] ⇌ Decanoate (n-C10:0) [periplasm] | several | - | - | -
DCMP transport via diffusion (extracellular to periplasm) | DCMP [extracellular space] ⇌ DCMP [periplasm] | several | - | - | -
DGMP transport via diffusion (extracellular to periplasm) | DGMP [extracellular space] ⇌ DGMP [periplasm] | several | - | - | -
DIMP transport via diffusion (extracellular to periplasm) | DIMP [extracellular space] ⇌ DIMP [periplasm] | several | - | - | -
DUMP transport via diffusion (extracellular to periplasm) | DUMP [extracellular space] ⇌ DUMP [periplasm] | several | - | - | -
Ethanol transport via diffusion (extracellular to periplasm) | Ethanol [extracellular space] ⇌ Ethanol [periplasm] | several | - | WP_025880814.1 or WP_027444981.1 | -
Iron (II) transport via diffusion (extracellular to periplasm) | Fe2+ [extracellular space] ⇌ Fe2+ [periplasm] | several | - | WP_025880814.1 or WP_027444981.1 | -
Iron (III) transport via diffusion (extracellular to periplasm) | Fe3+ [extracellular space] ⇌ Fe3+ [periplasm] | several | - | WP_025880814.1 or WP_027444981.1 | -
Formate transport via diffusion (extracellular to periplasm) | Formate [extracellular space] ⇌ Formate [periplasm] | several | - | WP_025880814.1 or WP_027444981.1 | -
L-fucose transport via diffusion (extracellular to periplasm) | L-Fucose [extracellular space] ⇌ L-Fucose [periplasm] | several | - | - | -
Fumarate transport via diffusion (extracellular to periplasm) | Fumarate [extracellular space] ⇌ Fumarate [periplasm] | several | - | - | -
Glycero-3-phosphoethanolamine transport via diffusion (extracellular to periplasm) | Sn-Glycero-3-phosphoethanolamine [extracellular space] ⇌ Sn-Glycero-3-phosphoethanolamine [periplasm] | several | - | - | -
D-galactonate transport via diffusion (extracellular to periplasm) | D-Galactonate [extracellular space] ⇌ D-Galactonate [periplasm] | several | - | - | -
D-galactose transport via diffusion (extracellular to periplasm) | D-Galactose [extracellular space] ⇌ D-Galactose [periplasm] | several | - | - | -
Glucose transport via diffusion (extracellular to periplasm) | D-Glucose [extracellular space] ⇌ D-Glucose [periplasm] | several | - | - | -
L-glutamine transport via diffusion (extracellular to periplasm) | L-Glutamine [extracellular space] ⇌ L-Glutamine [periplasm] | several | - | - | -
L-glutamate transport via diffusion (extracellular to periplasm) | L-Glutamate [extracellular space] ⇌ L-Glutamate [periplasm] | several | - | - | -
Glycerol transport via diffusion (extracellular to periplasm) | Glycerol [extracellular space] ⇌ Glycerol [periplasm] | several | - | WP_025880814.1 or WP_027444981.1 | -
H2O transport via diffusion (extracellular to periplasm) | H2O [extracellular space] ⇌ H2O [periplasm] | several | - | WP_025880814.1 or WP_027444655.1 or WP_027444981.1 (can also be spontaneous) | -
Hydrogen transport via diffusion (extracellular to periplasm) | H2 [extracellular space] ⇌ H2 [periplasm] | several | - | WP_025880814.1 or WP_027444981.1 | -
Proton transport via diffusion (extracellular to periplasm) | H+ [extracellular space] ⇌ H+ [periplasm] | several | - | WP_025880814.1 or WP_027444981.1 | -
Hypoxanthine transport via diffusion (extracellular to periplasm) | Hypoxanthine [extracellular space] ⇌ Hypoxanthine [periplasm] | several | - | WP_025880814.1 or WP_027444981.1 | -
Inositol transport via diffusion (extracellular to periplasm) | Myo-Inositol [extracellular space] ⇌ Myo-Inositol [periplasm] | several | - | - | -
Potassium transport via diffusion (extracellular to periplasm) | Potassium [extracellular space] ⇌ Potassium [periplasm] | several | - | WP_025880814.1 or WP_027444981.1 | -
L-alanyl-D-glutamate transport via diffusion (extracellular to periplasm) | L-alanine-D-glutamate [extracellular space] ⇌ L-alanine-D-glutamate [periplasm] | several | - | - | -
Lactose transport via diffusion (extracellular to periplasm) | Lactose [extracellular space] ⇌ Lactose [periplasm] | several | - | - | -
L-leucine transport via diffusion (extracellular to periplasm) | L-Leucine [extracellular space] ⇌ L-Leucine [periplasm] | several | - | WP_025880814.1 or WP_027444981.1 | -
Malate transport via diffusion (extracellular to periplasm) | L-Malate [extracellular space] ⇌ L-Malate [periplasm] | several | - | - | -
Methanol transport via diffusion (extracellular to periplasm) | Methanol [extracellular space] ⇌ Methanol [periplasm] | several | - | WP_025880814.1 or WP_027444981.1 | -
Magnesium (Mg+2) transport via diffusion (extracellular to periplasm) | Magnesium [extracellular space] ⇌ Magnesium [periplasm] | several | - | WP_025880814.1 or WP_027444981.1 | -
Sodium transport via diffusion (extracellular to periplasm) | Sodium [extracellular space] ⇌ Sodium [periplasm] | several | - | WP_025880814.1 or WP_027444981.1 | -
Ammonia transport via diffusion (extracellular to periplasm) | Ammonium [extracellular space] ⇌ Ammonium [periplasm] | several | - | WP_025880814.1 or WP_027444981.1 (can also be spontaneous) | -
Nickel transport via diffusion (extracellular to periplasm) | Nickel [extracellular space] ⇌ Nickel [periplasm] | several | - | WP_025880814.1 or WP_027444981.1 | -
Nitrite transport via diffusion (extracellular to periplasm) | Nitrite [extracellular space] ⇌ Nitrite [periplasm] | several | - | WP_025880814.1 or WP_027444981.1 | -
Nitrate transport via diffusion (extracellular to periplasm) | Nitrate [extracellular space] ⇌ Nitrate [periplasm] | several | - | WP_025880814.1 or WP_027444981.1 | -
Octanoate transport via diffusion (extracellular to periplasm) | Octanoate (n-C8:0) [extracellular space] ⇌ Octanoate (n-C8:0) [periplasm] | several | - | - | -
Phosphate transport via diffusion (extracellular to periplasm) | Phosphate [extracellular space] ⇌ Phosphate [periplasm] | several | - | WP_025880814.1 or WP_027444981.1 | -
Propionate transport via diffusion | Propionate (n-C3:0) [extracellular space] ⇌ Propionate (n-C3:0) [periplasm] | several | - | WP_025880814.1 or WP_027444981.1 | -
L-Prolinylglycine transport via diffusion (extracellular to periplasm) | L-Prolinylglycine [extracellular space] ⇌ L-Prolinylglycine [periplasm] | several | - | - | -
Pyruvate transport via diffusion (extracellular to periplasm) | Pyruvate [extracellular space] ⇌ Pyruvate [periplasm] | several | - | WP_025880814.1 or WP_027444981.1 | -
Ribose transport via diffusion (extracellular to periplasm) | D-Ribose [extracellular space] ⇌ D-Ribose [periplasm] | several | - | - | -
Sulfate transport via diffusion (extracellular to periplasm) | Sulfate [extracellular space] ⇌ Sulfate [periplasm] | several | - | WP_025880814.1 or WP_027444981.1 | -
D-tartrate transport via diffusion (extracellular to periplasm) | D-tartrate [extracellular space] ⇌ D-tartrate [periplasm] | several | - | - | -
UMP transport via diffusion (extracellular to periplasm) | UMP [extracellular space] ⇌ UMP [periplasm] | several | - | - | -
L-valine transport via diffusion (extracellular to periplasm) | L-Valine [extracellular space] ⇌ L-Valine [periplasm] | several | - | WP_025880814.1 or WP_027444981.1 | -
D-xylose transport via diffusion (extracellular to periplasm) | D-Xylose [extracellular space] ⇌ D-Xylose [periplasm] | several | - | - | -
Zinc (Zn+2) transport via diffusion (extracellular to periplasm) | Zinc [extracellular space] ⇌ Zinc [periplasm] | several | - | WP_025880814.1 or WP_027444981.1 | -

Genes: WP_025880814.1, WP_027444981.1, WP_081658107.1, WP_027444655.1